target_model_Cluster07_nrps (kaist-sbml/gem): Purine metabolism
Organism: an organism or community that the file does not name
10 reactions and 20 genes.

1. polyribonucleotide:phosphate guanylyltransferase
   Phosphate <=> GDP + RNA  (cytoplasm)
   Genes: XNR_RS05605

2. ATP:polynucleotide adenylyltransferase;
   Diphosphate <=> RNA + ATP  (cytoplasm)
   Genes: XNR_RS18385 or XNR_RS18390 or XNR_RS18610 or XNR_RS26635

3. polyribonucleotide:phosphate adenylyltransferase
   Phosphate <=> ADP + RNA  (cytoplasm)
   Genes: XNR_RS05605

4. GTP:RNA guanylyltransferase (DNA-directed);
   Diphosphate <=> GTP + RNA  (cytoplasm)
   Genes: XNR_RS18385 or XNR_RS18390 or XNR_RS18610 or XNR_RS26635

5. GTP diphosphate-lyase (cyclizing; 3',5'-cyclic-GMP-forming)
   3',5'-Cyclic GMP + Diphosphate <=> GTP  (cytoplasm)
   Genes: XNR_RS29280 or XNR_RS12885

6. Deoxyguanosine 5'-triphosphate:DNA deoxynucleotidyltransferase (DNA-directed)
   Diphosphate <=> dGTP + DNA  (cytoplasm)
   Genes: XNR_RS27095 or XNR_RS16885 or XNR_RS01685 or XNR_RS03595 or XNR_RS24720 or XNR_RS25215 or XNR_RS24165 or XNR_RS23845 or XNR_RS14910 or XNR_RS25220 or XNR_RS14175

7. Deoxyadenosine 5'-triphosphate:DNA deoxynucleotidyltransferase (DNA-directed)
   Diphosphate <=> DNA + dATP  (cytoplasm)
   Genes: XNR_RS27095 or XNR_RS16885 or XNR_RS01685 or XNR_RS03595 or XNR_RS24720 or XNR_RS25215 or XNR_RS24165 or XNR_RS23845 or XNR_RS14910 or XNR_RS25220 or XNR_RS14175

8. Xanthosine-5'-phosphate:ammonia ligase (AMP-forming)
   Diphosphate + GMP + AMP + 2 H+ <=> ATP + Xanthosine 5'-phosphate + Ammonium  (cytoplasm)
   Genes: XNR_RS13025

9. Urea amidohydrolase
   2 H+ + Urea + H2O <=> 2 Ammonium + CO2  (cytoplasm)
   Genes: XNR_RS22080

10. ATP diphosphate-lyase (cyclizing; 3',5'-cyclic-AMP-forming)
   ATP <=> Diphosphate + cAMP  (cytoplasm)
   Genes: XNR_RS29280 or XNR_RS12885